Nitrotoluene degradation in Streptococcus pyogenes M1 476
Subsystem of 1207470.4 (emmamglass/Bacterial_Pathogens_GENRE_Database), a genome-scale metabolic model of Streptococcus pyogenes M1 476. It holds 3 reactions and 2 genes.
The model file names no subsystems; reactions are grouped by the subsystem or pathway that their identifiers have in BiGG, VMH, KEGG or MetaCyc, so a group may be only a fragment of its pathway.
The model names genes by KEGG entries, such as mart:BTR34_17635. These are probably homologs, not this organism's own genes.

1. rxn07804 (rxn07804_c), EC 1.-.-.-
   Trinitrotoluene + 2 NADPH + 2 H+ <=> 4-Hydroxylamino-2,6-dinitrotoluene + H2O + 2 NADP  (cytosol)
   Genes: mart:BTR34_17635 or caph:CGC49_06600

2. rxn07807 (rxn07807_c), EC 1.-.-.-
   2 NADH + 2 H+ + Trinitrotoluene <=> H2O + 2 NAD + 4-Hydroxylamino-2,6-dinitrotoluene  (cytosol)
   Genes: mart:BTR34_17635 or caph:CGC49_06600

3. rxn07832 (rxn07832_c), EC 1.-.-.-
   2 NADH + 2 H+ + Trinitrotoluene <=> 2-Hydroxylamino-4,6-dinitrotoluene + H2O + 2 NAD  (cytosol)
   Genes: mart:BTR34_17635 or caph:CGC49_06600

Genes: mart:BTR34_17635, caph:CGC49_06600